Gut microbiome atlas model msp_0186: Alanine, aspartate and glutamate metabolism
Organism: [Clostridium] sp. CAG:299 (metagenomic species pangenome msp_0186)
17 reactions.
The model file names no subsystems; reactions are grouped by the subsystem or pathway that their identifiers have in BiGG, VMH, KEGG or MetaCyc, so a group may be only a fragment of its pathway.

1. 2-Oxoglutaramate amidohydrolase, EC 3.5.1.3
   H2O + 2-Oxoglutaramate → NH3 + 2-Oxoglutarate  (cytosol)

2. L-Glutamate:NADP+ oxidoreductase (transaminating), EC 1.4.1.13
   NADPH + 2-Oxoglutarate + L-Glutamine + H+ → NADP + 2 L-Glutamate  (cytosol)

3. L-Glutamate:ammonia ligase (ADP-forming), EC 6.3.1.2
   ATP + NH3 + L-Glutamate → ADP + Phosphate + L-Glutamine + H+  (cytosol)

4. L-Glutamine amidohydrolase, EC 3.5.1.2, 3.5.1.38, 6.3.5.5
   H2O + L-Glutamine → NH3 + L-Glutamate  (cytosol)

5. L-Aspartate:2-oxoglutarate aminotransferase, EC 2.6.1.1
   2-Oxoglutarate + L-Aspartate ⇌ L-Glutamate + Oxaloacetate  (cytosol)

6. 4-Aminobutanoate:2-oxoglutarate aminotransferase, EC 2.6.1.19
   2-Oxoglutarate + GABA ⇌ L-Glutamate + 4-Oxobutanoate  (cytosol)

7. L-aspartate:L-glutamine amido-ligase (AMP-forming), EC 6.3.5.4
   H2O + ATP + L-Aspartate + L-Glutamine → PPi + AMP + L-Glutamate + L-Asparagine  (cytosol)

8. L-Asparagine amidohydrolase, EC 3.5.1.1, 3.5.1.38
   H2O + L-Asparagine → NH3 + L-Aspartate  (cytosol)

9. L-Aspartic acid:oxygen oxidoreductase (deaminating), EC 1.4.3.2, 1.4.3.16
   H2O + O2 + L-Aspartate → NH3 + H2O2 + Oxaloacetate  (cytosol)

10. L-Aspartate:ammonia ligase (AMP-forming), EC 6.3.1.1
   ATP + NH3 + L-Aspartate → PPi + AMP + L-Asparagine  (cytosol)

11. L-Citrulline:L-aspartate ligase (AMP-forming), EC 6.3.4.5
   ATP + L-Aspartate + Citrulline ⇌ PPi + AMP + L-Argininosuccinate  (cytosol)

12. N-(L-Argininosuccinate) arginie-lyase, EC 4.3.2.1
   L-Argininosuccinate → L-Arginine + Fumarate  (cytosol)

13. L-Glutamine:D-fructose-6-phosphate aminotransferase (hexose, EC 2.6.1.16
   L-Glutamine + D-fructose-6-phosphate → L-Glutamate + D-Glucosamine phosphate  (cytosol)

14. L-Glutamate:NADP+ oxidoreductase (deaminating), EC 1.4.1.3, 1.4.1.4
   NADPH + NH3 + 2-Oxoglutarate + H+ → H2O + NADP + L-Glutamate  (cytosol)

15. 2-Oxosuccinamate amidohydrolase, EC 3.5.1.3
   H2O + 2-Oxosuccinamate → NH3 + Oxaloacetate  (cytosol)

16. L-Alanine:glyoxylate aminotransferase, EC 2.6.1.44
   L-Alanine + Glyoxalate ⇌ Pyruvate + Glycine  (cytosol)

17. L-Alanine:NAD+ oxidoreductase (deaminating), EC 1.4.1.1
   NADH + NH3 + Pyruvate + H+ → H2O + NAD + L-Alanine  (cytosol)